Cardiolipin Biosynthesis CL(8:0/23:0/23:0/24:0) (SMP0345016)

Organism: Mus musculus
Category: Metabolite Pathway / Metabolic

Description
Cardiolipin (CL) is an important component of the inner mitochondrial membrane where it constitutes about 20% of the total lipid composition. It is essential for the optimal function of numerous enzymes that are involved in mitochondrial energy metabolism (Wikipedia). Cardiolipin biosynthesis occurs mainly in the mitochondria, but there also exists an alternative synthesis route for CDP-diacylglycerol that takes place in the endoplasmic reticulum. This second route may supplement this pathway. All membrane-localized enzymes are coloured dark green in the image. First, dihydroxyacetone phosphate (or glycerone phosphate) from glycolysis is used by the cytosolic enzyme glycerol-3-phosphate dehydrogenase [NAD(+)] to synthesize sn-glycerol 3-phosphate. Second, the mitochondrial outer membrane enzyme glycerol-3-phosphate acyltransferase esterifies an acyl-group to the sn-1 position of sn-glycerol 3-phosphate to form 1-acyl-sn-glycerol 3-phosphate (lysophosphatidic acid or LPA). Third, the enzyme 1-acyl-sn-glycerol-3-phosphate acyltransferase converts LPA into phosphatidic acid (PA or 1,2-diacyl-sn-glycerol 3-phosphate) by esterifying an acyl-group to the sn-2 position of the glycerol backbone. PA is then transferred to the inner mitochondrial membrane to continue cardiolipin synthesis. Fourth, magnesium-dependent phosphatidate cytidylyltransferase catalyzes the conversion of PA into CDP-diacylglycerol. Fifth, CDP-diacylglycerol--glycerol-3-phosphate 3-phosphatidyltransferase synthesizes phosphatidylglycerophosphate (PGP). Sixth, phosphatidylglycerophosphatase and protein-tyrosine phosphatase dephosphorylates PGP to form phosphatidylglycerol (PG). Last, cardiolipin synthase catalyzes the synthesis of cardiolipin by transferring a phosphatidyl group from a second CDP-diacylglycerol to PG. It requires a divalent metal cation cofactor.

References
PMID 3027100, PMID 3755721, PMID 3015943, PMID 1721057, PMID 16682971, PMID 16141072